AGORA2 Campylobacter coli 2553: Terpenoid backbone biosynthesis
Organism: Campylobacter coli 2553
15 reactions and 10 genes.

1. 1-deoxy-D-xylulose 5-phosphate synthase, EC 4.1.3.37
   Glyceraldehyde 3-phosphate + proton + Pyruvate => Carbon dioxide + 1-deoxy-D-xylulose 5-phosphate  (cytosol)
   Genes: 887316.3.1181.peg

2. 1-deoxy-D-xylulose reductoisomerase, reversible, EC 1.1.1.267
   1-deoxy-D-xylulose 5-phosphate + proton + Nicotinamide adenine dinucleotide phosphate - reduced <=> 2-C-methyl-D-erythritol 4-phosphate + Nicotinamide adenine dinucleotide phosphate  (cytosol)
   Genes: CCO106_RS09050 or dxr

3. 2-C-methyl-D-erythritol 4-phosphate cytidylyltransferase, EC 2.7.7.60
   2-C-methyl-D-erythritol 4-phosphate + CTP + proton => 4-(cytidine 5-diphospho)-2-C-methyl-D-erythritol + Diphosphate  (cytosol)
   Genes: CCO106_RS08395

4. 4-(cytidine 5-diphospho)-2-C-methyl-D-erythritol kinase, EC 2.7.1.148
   4-(cytidine 5-diphospho)-2-C-methyl-D-erythritol + ATP => 2-phospho-4-(cytidine 5-diphospho)-2-C-methyl-D-erythritol + ADP + proton  (cytosol)
   Genes: CCO106_RS05745

5. 2-C-methyl-D-erythritol 2,4-cyclodiphosphate synthase, EC 4.6.1.12
   2-phospho-4-(cytidine 5-diphospho)-2-C-methyl-D-erythritol => 2-C-methyl-D-erythritol 2,4-cyclodiphosphate + CMP  (cytosol)
   Genes: CCO106_RS08395

6. 2C-methyl-D-erythritol 2,4 cyclodiphosphate dehydratase, EC 1.17.7.1
   2-C-methyl-D-erythritol 2,4-cyclodiphosphate + Nicotinamide adenine dinucleotide - reduced => 1-hydroxy-2-methyl-2-(E)-butenyl 4-diphosphate + Water + Nicotinamide adenine dinucleotide  (cytosol)
   Genes: CCO106_RS07180

7. 1-hydroxy-2-methyl-2-(E)-butenyl 4-diphosphate reductase (dmpp), EC 1.17.1.2
   1-hydroxy-2-methyl-2-(E)-butenyl 4-diphosphate + proton + Nicotinamide adenine dinucleotide - reduced => Dimethylallyl diphosphate + Water + Nicotinamide adenine dinucleotide  (cytosol)
   Genes: CCO106_RS02055 or FOC43_RS03000

8. 4-hydroxy-3-methylbut-2-enyl diphosphate reductase (NADP), reversible, EC 1.17.1.2
   1-hydroxy-2-methyl-2-(E)-butenyl 4-diphosphate + proton + Nicotinamide adenine dinucleotide phosphate - reduced <=> Dimethylallyl diphosphate + Water + Nicotinamide adenine dinucleotide phosphate  (cytosol)
   Genes: FOC43_RS03000 or CCO106_RS02055

9. dimethylallyl-diphosphate:leachianone-G 2-dimethylallyltransferase
   Dimethylallyl diphosphate + Leachianone G <=> Diphosphate + Sophoraflavanone G  (cytosol)
   Genes: CCO106_RS01420

10. 1-hydroxy-2-methyl-2-(E)-butenyl 4-diphosphate reductase (ipdp), EC 1.17.1.2
   1-hydroxy-2-methyl-2-(E)-butenyl 4-diphosphate + proton + Nicotinamide adenine dinucleotide - reduced => Water + Isopentenyl diphosphate + Nicotinamide adenine dinucleotide  (cytosol)
   Genes: FOC43_RS03000 or CCO106_RS02055

11. all-trans-Heptaprenyltransferase, EC 2.5.1.90
   all-trans-Heptaprenyl diphosphate + Isopentenyl diphosphate => all-trans-Octaprenyl diphosphate + Diphosphate  (cytosol)

12. trans-hexaprenyltranstransferase, EC 2.5.1.30
   all-trans-Hexaprenyl diphosphate + Isopentenyl diphosphate => all-trans-Heptaprenyl diphosphate + Diphosphate  (cytosol)

13. Hexaprenyl-pyrophosphate-synthase, EC 2.5.1.83
   Farnesyl diphosphate + 3 Isopentenyl diphosphate => all-trans-Hexaprenyl diphosphate + 3 Diphosphate  (cytosol)

14. isopentenyl-diphosphateNAD(P)+ oxidoreductase, EC 1.17.1.2
   1-hydroxy-2-methyl-2-(E)-butenyl 4-diphosphate + proton + Nicotinamide adenine dinucleotide phosphate - reduced => Water + Isopentenyl diphosphate + Nicotinamide adenine dinucleotide phosphate  (cytosol)
   Genes: FOC43_RS03000 or CCO106_RS02055

15. S-prenyl-L-cysteine:oxygen oxidoreductase
   Water + O2 + Prenyl-L-cysteine => L-cysteine + Hydrogen peroxide + Prenal  (cytosol)
   Genes: msrA

Genes: CCO106_RS05745, CCO106_RS02055, FOC43_RS03000, CCO106_RS09050, dxr, 887316.3.1181.peg, CCO106_RS01420, CCO106_RS07180, CCO106_RS08395, msrA